Fatty Acid Degradation in Oligella urethralis
Subsystem of 90245.4 (emmamglass/Bacterial_Pathogens_GENRE_Database), a genome-scale metabolic model of Oligella urethralis. It holds 12 reactions and 21 genes.
The model file names no subsystems; reactions are grouped by the subsystem or pathway that their identifiers have in BiGG, VMH, KEGG or MetaCyc, so a group may be only a fragment of its pathway.
Gene identifiers with a prefix, such as our:CEQ07_10780, appear to be sequence matches in KEGG and can belong to other species.

reaction | equation | compartment | EC | gene rule | PMID
rxn31412_c: Butanoyl-CoA:oxygen 2-oxidoreductase | Butyryl-CoA + FAD <-> Crotonyl-CoA + FADH2 | cytosol | 1.3.3.6, 1.3.8.1, 1.3.99.- | our:CEQ07_10780 or our:CEQ07_11355 or our:CEQ07_11020 or cza:CYCME_1241 or tii:DY252_03035 or fnu:FN1424 or pla:Plav_0775 | -
rxn34630_c: Probable Enoyl-Coa Hydratase/Isomerase | H2O + Crotonyl-CoA <-> (S)-3-Hydroxybutyryl-CoA | cytosol | 4.2.1.-, 4.2.1.17, 4.2.1.55 | our:CEQ07_03085 or dex:HWD60_13890 or anx:ACH33_09500 or our:CEQ07_00290 | -
rxn02345_c: (S)-3-Hydroxybutanoyl-CoA 3-epimerase | (S)-3-Hydroxybutyryl-CoA <-> (R)-3-Hydroxybutanoyl-CoA | cytosol | 5.1.2.3 | our:CEQ07_00290 | -
rxn27455_c: Long-Chain-3-Hydroxyacyl-Coa Dehydrogenase | NAD + (S)-3-Hydroxybutyryl-CoA <-> NADH + H+ + Acetoacetyl-CoA | cytosol | 1.1.1.211, 1.1.1.35 | our:CEQ07_00290 | -
rxn31210_c: Acetyl-Coa C-Acyltransferase, Putative / 3-Ketoacyl-Coa Thiolase, Putative | 2 Acetyl-CoA <-> Acetoacetyl-CoA + CoA | cytosol | 2.3.1.9 | our:CEQ07_10520 or our:CEQ07_11590 or our:CEQ07_11295 | -
rxn01802_c: Glutaryl-CoA:(acceptor) 2,3-oxidoreductase (decarboxylating) | FAD + H+ + Glutaryl-CoA <-> CO2 + Crotonyl-CoA + FADH2 | cytosol | 1.3.99.7 | our:CEQ07_10680 | -
rxn31441_c: Lauroyl-CoA:(acceptor) 2,3-oxidoreductase | (2E)-Dodecenoyl-CoA + FADH2 -> Lauroyl-CoA + FAD | cytosol | 1.3.3.6, 1.3.99.-, 1.3.99.13 | our:CEQ07_10780 or our:CEQ07_11355 or our:CEQ07_11020 or cza:CYCME_1241 or pla:Plav_0775 | -
rxn31439_c: Octanoyl-CoA:oxygen 2-oxidoreductase | (2E)-Octenoyl-CoA + FADH2 -> Octanoyl-CoA + FAD | cytosol | 1.3.3.6, 1.3.99.-, 1.3.99.13 | our:CEQ07_10780 or our:CEQ07_11355 or our:CEQ07_11020 or cza:CYCME_1241 or pla:Plav_0775 | -
rxn31451_c: Decanoyl-CoA:(acceptor) 2,3-oxidoreductase | (2E)-Decenoyl-CoA + FADH2 -> Decanoyl-CoA + FAD | cytosol | 1.3.3.6, 1.3.99.-, 1.3.99.13 | our:CEQ07_10780 or our:CEQ07_11355 or our:CEQ07_11020 or cza:CYCME_1241 or pla:Plav_0775 | -
rxn05871_c: primary_alcohol:NAD+ oxidoreductase | 1-Alcohol + NAD <-> NADH + H+ + RCHO | cytosol | 1.1.1.1, 1.1.1.71 | pact:CA264_20025 or trb:HB776_05105 or our:CEQ07_08630 or ara:Arad_2774 or our:CEQ07_11495 | -
rxn05996_c: Long-chain-fatty-acid:[acyl-carrier-protein] ligase (AMP-forming) | Higher fatty acid + ATP + ACP <-> PPi + AMP + H+ + Acyl-[acyl-carrier protein] | cytosol | 6.2.1.20 | hadh:FRZ61_08960 | -
rxn03254_c: cis,cis-3,6-Dodecadienoyl-CoA delta3-cis-delta2-trans-isomerase | cis,cis-3,6-Dodecadienoyl-CoA <-> trans,cis-Lauro-2,6-dienoyl-CoA | cytosol | 5.3.3.8 | our:CEQ07_00290 | -